Carbon metabolism - Vermiphilus pyriformis
KEGG pathway vpm01200
Organism: Vermiphilus pyriformis (Prokaryotes > Bacteria > Bacteria incertae sedis > Vermiphilus)
Genes are placed on KEGG's reference pathway by orthology. The organism may not use every step.
Class: Pathway map

Carbon metabolism is the most basic aspect of life. This map presents an overall view of central carbon metabolism, where the number of carbons is shown for each compound denoted by a circle, excluding a cofactor (CoA, CoM, THF, or THMPT) that is replaced by an asterisk. The map contains carbon utilization pathways of glycolysis (map00010), pentose phosphate pathway (map00030), and citrate cycle (map00020), and six known carbon fixation pathways (map00710 and map00720) as well as some pathways of methane metabolism (map00680). The six carbon fixation pathways are: (1) reductive pentose phosphate cycle (Calvin cycle) in plants and cyanobacteria that perform oxygenic photosynthesis, (2) reductive citrate cycle in photosynthetic green sulfur bacteria and some chemolithoautotrophs, (3) 3-hydroxypropionate bi-cycle in photosynthetic green nonsulfur bacteria, two variants of 4-hydroxybutyrate pathways in Crenarchaeota called (4) hydroxypropionate-hydroxybutyrate cycle and (5) dicarboxylate-hydroxybutyrate cycle, and (6) reductive acetyl-CoA pathway in methanogenic bacteria.

## Pentose phosphate pathway, non-oxidative phase, fructose-6P => ribose-5P (module M00007, complete in this genome)
1. D-Fructose 6-phosphate + D-Glyceraldehyde 3-phosphate <=> D-Erythrose 4-phosphate + D-Xylulose 5-phosphate (R01067, EC 2.2.1.1). Catalysed by transketolase: KG892_04055.
2. D-Erythrose 4-phosphate + D-Fructose 6-phosphate <=> Sedoheptulose 7-phosphate + D-Glyceraldehyde 3-phosphate. Sedoheptulose 7-phosphate + D-Glyceraldehyde 3-phosphate <=> D-Erythrose 4-phosphate + D-Fructose 6-phosphate (R08575, EC 2.2.1.2). Catalysed by transaldolase: KG892_04215.
3. Sedoheptulose 7-phosphate + D-Glyceraldehyde 3-phosphate <=> D-Ribose 5-phosphate + D-Xylulose 5-phosphate (R01641, EC 2.2.1.1). Catalysed by transketolase: KG892_04055.
4. D-Xylulose 5-phosphate <=> D-Ribulose 5-phosphate. D-Ribulose 5-phosphate <=> D-Xylulose 5-phosphate (R01529, EC 5.1.3.1). Catalysed by ribulose-phosphate 3-epimerase: KG892_04400.
5. D-Ribulose 5-phosphate <=> D-Ribose 5-phosphate. D-Ribose 5-phosphate <=> D-Ribulose 5-phosphate (R01056, EC 5.3.1.6). Catalysed by ribose 5-phosphate isomerase B: KG892_00660.

## Pentose phosphate pathway (Pentose phosphate cycle) (module M00004, partly present)
1. beta-D-Glucose 6-phosphate => D-Glucono-1,5-lactone 6-phosphate. beta-D-Glucose 6-phosphate + NADP+ <=> D-Glucono-1,5-lactone 6-phosphate + NADPH + H+ (R02736, EC 1.1.1.363, 1.1.1.49). Catalysed by glucose-6-phosphate 1-dehydrogenase: KG892_03965. Alternatively: beta-D-Glucose 6-phosphate + NAD+ <=> D-Glucono-1,5-lactone 6-phosphate + NADH + H+ (R10907, EC 1.1.1.363). Catalysed by glucose-6-phosphate 1-dehydrogenase: KG892_03965.
2. D-Glucono-1,5-lactone 6-phosphate => 6-Phospho-D-gluconate. Reaction R02035. No gene is listed for this step.
3. 6-Phospho-D-gluconate => D-Ribulose 5-phosphate. 6-Phospho-D-gluconate + NADP+ <=> D-Ribulose 5-phosphate + CO2 + NADPH + H+ (R01528, EC 1.1.1.44). Catalysed by 6-phosphogluconate dehydrogenase: gnd (KG892_03970). Alternatively: 6-Phospho-D-gluconate + NAD+ <=> D-Ribulose 5-phosphate + CO2 + NADH + H+ (R10221, EC 1.1.1.343). Catalysed by 6-phosphogluconate dehydrogenase: gnd.
4. D-Ribulose 5-phosphate <=> D-Xylulose 5-phosphate. Reaction R01529 (KG892_04400), as in step 4 of module M00007.
5. From the product of step 3: D-Ribulose 5-phosphate <=> D-Ribose 5-phosphate. Reaction R01056 (KG892_00660), as in step 5 of module M00007.
6. D-Ribose 5-phosphate + D-Xylulose 5-phosphate <=> Sedoheptulose 7-phosphate + D-Glyceraldehyde 3-phosphate. Reaction R01641 (KG892_04055), as in step 3 of module M00007.
7. Sedoheptulose 7-phosphate + D-Glyceraldehyde 3-phosphate <=> D-Erythrose 4-phosphate + D-Fructose 6-phosphate. Reaction R08575 (KG892_04215), as in step 2 of module M00007.
8. D-Erythrose 4-phosphate + D-Xylulose 5-phosphate <=> D-Fructose 6-phosphate + D-Glyceraldehyde 3-phosphate. Reaction R01067 (KG892_04055), as in step 1 of module M00007.
9. D-Fructose 6-phosphate <=> alpha-D-Glucose 6-phosphate. alpha-D-Glucose 6-phosphate <=> D-Fructose 6-phosphate (R13199, EC 5.3.1.9). Catalysed by glucose-6-phosphate isomerase: KG892_03950.
10. alpha-D-Glucose 6-phosphate <=> beta-D-Glucose 6-phosphate (R02739, EC 5.3.1.9). Catalysed by glucose-6-phosphate isomerase: KG892_03950.

## Further reactions
* D-Glyceraldehyde 3-phosphate <=> Glycerone phosphate (R01015, EC 5.3.1.1). Catalysed by triosephosphate isomerase (TIM): KG892_02950.
* D-Glyceraldehyde 3-phosphate + Glycerone phosphate <=> D-Fructose 1,6-bisphosphate. D-Fructose 1,6-bisphosphate <=> Glycerone phosphate + D-Glyceraldehyde 3-phosphate (R01068, EC 4.1.2.13). Catalysed by fructose 1,6-bisphosphate aldolase/phosphatase: KG892_02220.
* D-Fructose 1,6-bisphosphate => D-Fructose 6-phosphate. D-Fructose 1,6-bisphosphate + H2O <=> D-Fructose 6-phosphate + Orthophosphate (R00762, EC 3.1.3.11). Catalysed by fructose 1,6-bisphosphate aldolase/phosphatase: KG892_02220.
* Glycine => L-Serine. 5,10-Methylenetetrahydrofolate + Glycine + H2O <=> Tetrahydrofolate + L-Serine (R00945, EC 2.1.2.1). Catalysed by glycine hydroxymethyltransferase: KG892_03125.
* D-Ribulose 5-phosphate + Formaldehyde <=> D-arabino-Hex-3-ulose 6-phosphate (R05338, EC 4.1.2.43). Catalysed by 3-hexulose-6-phosphate synthase: KG892_00070.
* alpha-D-Glucose 6-phosphate <=> beta-D-Fructose 6-phosphate (R02740, EC 5.3.1.9). Catalysed by glucose-6-phosphate isomerase: KG892_03950.

## Modules complete in this genome
* Pentose phosphate pathway, non-oxidative phase, fructose-6P => ribose-5P (M00007)
